A KEGG organism pathway
Organism: Listeria monocytogenes ATCC 19117 (serotype 4d) (Prokaryotes > Bacteria > Bacilli > Listeria)
Genes are placed on KEGG's reference pathway by orthology. The organism may not use every step.

Reaction sequence 1
Step 1: L-Glutamyl-tRNA(Glu) => (S)-4-Amino-5-oxopentanoate. L-Glutamyl-tRNA(Glu) + NADPH + H+ <=> (S)-4-Amino-5-oxopentanoate + tRNA(Glu) + NADP+ (R04109, EC 1.2.1.70). Catalysed by glutamyl-tRNA reductase: hemA (LMOATCC19117_1568).
Step 2: (S)-4-Amino-5-oxopentanoate => 5-Aminolevulinate. 5-Aminolevulinate <=> (S)-4-Amino-5-oxopentanoate (R02272, EC 5.4.3.8). Catalysed by glutamate-1-semialdehyde 2,1-aminomutase: hemL (LMOATCC19117_1564), gsaB (LMOATCC19117_1700).
Step 3: 5-Aminolevulinate => Porphobilinogen. 2 5-Aminolevulinate <=> Porphobilinogen + 2 H2O (R00036, EC 4.2.1.24). Catalysed by porphobilinogen synthase: hemB (LMOATCC19117_1565).
Step 4: Porphobilinogen => Hydroxymethylbilane. 4 Porphobilinogen + H2O <=> Hydroxymethylbilane + 4 Ammonia (R00084, EC 2.5.1.61). Catalysed by hydroxymethylbilane synthase: hemC (LMOATCC19117_1567).
Step 5: Hydroxymethylbilane => Uroporphyrinogen III. Hydroxymethylbilane <=> Uroporphyrinogen III + H2O (R03165, EC 4.2.1.75). Catalysed by uroporphyrinogen-III synthase: hemD (LMOATCC19117_1566); uroporphyrinogen III methyltransferase / synthase: cobA (LMOATCC19117_1200).
Step 6: Uroporphyrinogen III => Coproporphyrinogen III. Uroporphyrinogen III <=> Coproporphyrinogen III + 4 CO2 (R03197, EC 4.1.1.37). Catalysed by uroporphyrinogen decarboxylase: hemE (LMOATCC19117_2237).
Step 7: Coproporphyrinogen III => Coproporphyrin III. Coproporphyrinogen III + 3 Oxygen <=> Coproporphyrin III + 3 Hydrogen peroxide (R04178, EC 1.3.3.15). Catalysed by protoporphyrinogen/coproporphyrinogen III oxidase: hemG (LMOATCC19117_0903).
Step 8: Coproporphyrin III => Fe-coproporphyrin III. Fe-coproporphyrin III + 2 H+ <=> Coproporphyrin III + Fe2+ (R11329, EC 4.99.1.9). Catalysed by protoporphyrin/coproporphyrin ferrochelatase: hemH (LMOATCC19117_2236).
Step 9: Fe-coproporphyrin III => Heme. Fe-coproporphyrin III + 2 Hydrogen peroxide <=> Heme + 2 CO2 + 4 H2O (R11522, EC 1.3.98.5). Catalysed by hydrogen peroxide-dependent heme synthase: LMOATCC19117_2135.

Reaction sequence 2 (genes listed for only part of it)
Step 1: Uroporphyrinogen III => Precorrin 2. 2 S-Adenosyl-L-methionine + Uroporphyrinogen III <=> 2 S-Adenosyl-L-homocysteine + Precorrin 2 (R03194, EC 2.1.1.107). Catalysed by uroporphyrinogen III methyltransferase / synthase: cobA.
Step 2: Precorrin 2 => Sirohydrochlorin. Precorrin 2 + NAD+ <=> Sirohydrochlorin + NADH + H+ (R03947, EC 1.3.1.76). Catalysed by precorrin-2 dehydrogenase: LMOATCC19117_1140.
Step 3: Sirohydrochlorin => Cobalt-sirohydrochlorin. Sirohydrochlorin + Cobalt ion <=> Cobalt-sirohydrochlorin + 2 H+ (R05807, EC 4.99.1.3). Catalysed by sirohydrochlorin cobaltochelatase: cbiK (LMOATCC19117_1201).
Step 4: Cobalt-sirohydrochlorin => Cobalt-factor III. Cobalt-sirohydrochlorin + S-Adenosyl-L-methionine <=> Cobalt-factor III + S-Adenosyl-L-homocysteine (R05808, EC 2.1.1.151). Catalysed by precorrin-2/cobalt-factor-2 C20-methyltransferase: cbiL (LMOATCC19117_1202).
Step 5: Cobalt-factor III => Cobalt-precorrin 4. S-Adenosyl-L-methionine + Cobalt-factor III + Reduced acceptor <=> S-Adenosyl-L-homocysteine + Cobalt-precorrin 4 + Acceptor (R11580, EC 2.1.1.272). Catalysed by precorrin-3B C17-methyltransferase / cobalt-factor III methyltransferase: cbiH (LMOATCC19117_1198).
Step 6: Cobalt-precorrin 4 => Cobalt-precorrin 5A. Cobalt-precorrin 4 + S-Adenosyl-L-methionine <=> Cobalt-precorrin 5A + S-Adenosyl-L-homocysteine (R05810, EC 2.1.1.271). Catalysed by precorrin-4/cobalt-precorrin-4 C11-methyltransferase: cbiF (LMOATCC19117_1197).
Step 7: Cobalt-precorrin 5A => Cobalt-precorrin 5B. Reaction R07772. No gene is listed for this step.
Step 8: Cobalt-precorrin 5B => Cobalt-precorrin 6. Cobalt-precorrin 5B + S-Adenosyl-L-methionine <=> Cobalt-precorrin 6 + S-Adenosyl-L-homocysteine (R07773, EC 2.1.1.195). Catalysed by cobalt-precorrin-5B (C1)-methyltransferase: cbiD (LMOATCC19117_1194).
Step 9: Cobalt-precorrin 6 => Cobalt-dihydro-precorrin 6. Cobalt-precorrin 6 + NADH + H+ <=> Cobalt-dihydro-precorrin 6 + NAD+ (R05812, EC 1.3.1.106). Catalysed by precorrin-6A/cobalt-precorrin-6A reductase: cbiJ (LMOATCC19117_1199).
Step 10: Cobalt-dihydro-precorrin 6 => Cobalt-precorrin 7. Cobalt-dihydro-precorrin 6 + S-Adenosyl-L-methionine <=> Cobalt-precorrin 7 + S-Adenosyl-L-homocysteine + CO2 (R07774, EC 2.1.1.196). Catalysed by cobalt-precorrin-6B (C15)-methyltransferase: cbiT (LMOATCC19117_1196).
Step 11: Cobalt-precorrin 7 => Cobalt-precorrin 8. Cobalt-precorrin 7 + S-Adenosyl-L-methionine <=> Cobalt-precorrin 8 + S-Adenosyl-L-homocysteine (R07775, EC 2.1.1.289). Catalysed by cobalt-precorrin-7 (C5)-methyltransferase: cbiE (LMOATCC19117_1195).
Step 12: Cobalt-precorrin 8 <=> Cobyrinate (R05814, EC 5.4.99.60). Catalysed by precorrin-8X/cobalt-precorrin-8 methylmutase: cobH (LMOATCC19117_1193).
Step 13: Cobyrinate => Cob(II)yrinate a,c diamide. Cobyrinate + 2 L-Glutamine + 2 ATP + 2 H2O <=> Cob(II)yrinate a,c diamide + 2 L-Glutamate + 2 ADP + 2 Orthophosphate (R05815, EC 6.3.5.11). Catalysed by cobyrinic acid a,c-diamide synthase: cobB (LMOATCC19117_1191).

Reaction sequence 3 (genes listed for only part of it)
Step 1: L-Glutamate => L-Glutamyl-tRNA(Glu). Reaction R05578. No gene is listed for this step.
Step 2: L-Glutamyl-tRNA(Glu) => (S)-4-Amino-5-oxopentanoate. Reaction R04109 (hemA), as in step 1 of reaction sequence 1.
Step 3: (S)-4-Amino-5-oxopentanoate => 5-Aminolevulinate. Reaction R02272 (hemL, gsaB), as in step 2 of reaction sequence 1.
Step 4: 5-Aminolevulinate => Porphobilinogen. Reaction R00036 (hemB), as in step 3 of reaction sequence 1.
Step 5: Porphobilinogen => Hydroxymethylbilane. Reaction R00084 (hemC), as in step 4 of reaction sequence 1.
Step 6: Hydroxymethylbilane => Uroporphyrinogen III. Reaction R03165 (hemD, cobA), as in step 5 of reaction sequence 1.
Step 7: Uroporphyrinogen III => Coproporphyrinogen III. Reaction R03197 (hemE), as in step 6 of reaction sequence 1.
Step 8: Coproporphyrinogen III => Protoporphyrinogen IX. Coproporphyrinogen III + 2 S-Adenosyl-L-methionine <=> Protoporphyrinogen IX + 2 CO2 + 2 L-Methionine + 2 5'-Deoxyadenosine (R06895, EC 1.3.98.3). Catalysed by oxygen-independent coproporphyrinogen III oxidase: hemN (LMOATCC19117_1485).
Step 9: Protoporphyrinogen IX => Protoporphyrin. Protoporphyrinogen IX + 3 Oxygen <=> Protoporphyrin + 3 Hydrogen peroxide (R03222, EC 1.3.3.4). Catalysed by protoporphyrinogen/coproporphyrinogen III oxidase: hemG.
Step 10: Protoporphyrin => Heme. Protoporphyrin + Fe2+ <=> Heme + 2 H+ (R00310, EC 4.98.1.1). Catalysed by protoporphyrin/coproporphyrin ferrochelatase: hemH.

Reaction sequence 4 (genes listed for only part of it)
Step 1: Cob(II)yrinate a,c diamide => Adenosyl cobyrinate a,c diamide. 2 ATP + 2 Cob(II)yrinate a,c diamide + [Reduced NADPH---hemoprotein reductase] <=> 2 Triphosphate + 2 Adenosyl cobyrinate a,c diamide + [Oxidized NADPH---hemoprotein reductase] (R12184, EC 2.5.1.17). Catalysed by cob(I)alamin adenosyltransferase: LMOATCC19117_1208.
Step 2: Adenosyl cobyrinate a,c diamide => Adenosyl cobyrinate hexaamide. Adenosyl cobyrinate a,c diamide + 4 L-Glutamine + 4 ATP + 4 H2O <=> Adenosyl cobyrinate hexaamide + 4 L-Glutamate + 4 Orthophosphate + 4 ADP (R05225, EC 6.3.5.10). Catalysed by adenosylcobyric acid synthase: cobQ (LMOATCC19117_1207).
Step 3: Adenosyl cobyrinate hexaamide => Adenosyl cobinamide. ATP + Adenosyl cobyrinate hexaamide + (R)-1-Aminopropan-2-ol <=> ADP + Orthophosphate + Adenosyl cobinamide (R07302, EC 6.3.1.10). Catalysed by adenosylcobinamide-phosphate synthase: cobD (LMOATCC19117_1192).
Step 4: Adenosyl cobinamide => Adenosyl cobinamide phosphate. Adenosyl cobinamide + ATP <=> Adenosyl cobinamide phosphate + ADP (R05221, EC 2.7.1.156). Catalysed by adenosylcobinamide kinase / adenosylcobinamide-phosphate guanylyltransferase: cobU (LMOATCC19117_1146). Alternatively: Adenosyl cobinamide + GTP <=> Adenosyl cobinamide phosphate + GDP (R06558, EC 2.7.1.156). Catalysed by adenosylcobinamide kinase / adenosylcobinamide-phosphate guanylyltransferase: cobU.
- Alternative to steps 3-4: Adenosyl cobyrinate hexaamide => Adenosyl cobinamide phosphate. Adenosyl cobyrinate hexaamide + D-1-Aminopropan-2-ol O-phosphate + ATP <=> Adenosyl cobinamide phosphate + ADP + Orthophosphate (R06529, EC 6.3.1.10). Catalysed by adenosylcobinamide-phosphate synthase: cobD.
Step 5: Adenosyl cobinamide phosphate => Adenosine-GDP-cobinamide. Adenosyl cobinamide phosphate + GTP <=> Adenosine-GDP-cobinamide + Diphosphate (R05222, EC 2.7.7.62). Catalysed by adenosylcobinamide kinase / adenosylcobinamide-phosphate guanylyltransferase: cobU.
Step 6: New starting compound: Dimethylbenzimidazole => N1-(5-Phospho-alpha-D-ribosyl)-5,6-dimethylbenzimidazole. Reaction R04148. No gene is listed for this step.
Step 7: N1-(5-Phospho-alpha-D-ribosyl)-5,6-dimethylbenzimidazole => alpha-Ribazole. N1-(5-Phospho-alpha-D-ribosyl)-5,6-dimethylbenzimidazole + H2O <=> alpha-Ribazole + Orthophosphate (R04594, EC 3.1.3.73). Catalysed by alpha-ribazole phosphatase: cobC (LMOATCC19117_1148).
Step 8: Adenosine-GDP-cobinamide + alpha-Ribazole => Cobamide coenzyme. Cobamide coenzyme + GMP <=> Adenosine-GDP-cobinamide + alpha-Ribazole (R05223, EC 2.7.8.26). Catalysed by adenosylcobinamide-GDP ribazoletransferase: cobS (LMOATCC19117_1147).

Reaction sequence 5 (genes listed for only part of it)
Step 1: Uroporphyrinogen III => Precorrin 2. Reaction R03194 (cobA), as in step 1 of reaction sequence 2.
Step 2: Precorrin 2 => Precorrin 3A. S-Adenosyl-L-methionine + Precorrin 2 <=> S-Adenosyl-L-homocysteine + Precorrin 3A + H+ (R03948, EC 2.1.1.130). Catalysed by precorrin-2/cobalt-factor-2 C20-methyltransferase: cbiL.
Step 3: Precorrin 3A => Precorrin 3B. Reaction R05217. No gene is listed for this step.
Step 4: Precorrin 3B => Precorrin 4. S-Adenosyl-L-methionine + Precorrin 3B <=> S-Adenosyl-L-homocysteine + Precorrin 4 (R05180, EC 2.1.1.131). Catalysed by precorrin-3B C17-methyltransferase / cobalt-factor III methyltransferase: cbiH.
Step 5: Precorrin 4 => Precorrin 5. S-Adenosyl-L-methionine + Precorrin 4 <=> S-Adenosyl-L-homocysteine + Precorrin 5 (R05181, EC 2.1.1.133). Catalysed by precorrin-4/cobalt-precorrin-4 C11-methyltransferase: cbiF.
Step 6: Precorrin 5 => Precorrin 6X. Reaction R05219. No gene is listed for this step.
Step 7: Precorrin 6X => Precorrin 6Y. Precorrin 6Y + NADP+ <=> Precorrin 6X + NADPH + H+ (R05150, EC 1.3.1.54). Catalysed by precorrin-6A/cobalt-precorrin-6A reductase: cbiJ.
Step 8: Precorrin 6Y => Precorrin 8X. Reaction R05149. No gene is listed for this step.
Step 9: Precorrin 8X <=> Hydrogenobyrinate (R05177, EC 5.4.99.61). Catalysed by precorrin-8X/cobalt-precorrin-8 methylmutase: cobH.
Step 10: Hydrogenobyrinate => Hydrogenobyrinate a,c diamide. Hydrogenobyrinate + 2 L-Glutamine + 2 ATP + 2 H2O <=> Hydrogenobyrinate a,c diamide + 2 Orthophosphate + 2 L-Glutamate + 2 ADP (R05224, EC 6.3.5.9). Catalysed by cobyrinic acid a,c-diamide synthase: cobB.
Step 11: Hydrogenobyrinate a,c diamide => Cob(II)yrinate a,c diamide. Reaction R05227. No gene is listed for this step.

Further reactions
- Cob(I)yrinate a,c diamide => Adenosyl cobyrinate a,c diamide. Cob(I)yrinate a,c diamide + ATP <=> Adenosyl cobyrinate a,c diamide + Triphosphate (R05220, EC 2.5.1.17). Catalysed by cob(I)alamin adenosyltransferase: LMOATCC19117_1208.
- Uroporphyrinogen I => Coproporphyrinogen I. Uroporphyrinogen I <=> Coproporphyrinogen I + 4 CO2 (R04972, EC 4.1.1.37). Catalysed by uroporphyrinogen decarboxylase: hemE.
- Heme => Heme O. Heme + H2O + trans,trans-Farnesyl diphosphate <=> Heme O + Diphosphate (R07411, EC 2.5.1.141). Catalysed by heme o synthase: ctaB (LMOATCC19117_2077).
- Heme O => Heme A. Heme O + H2O + 2 Acceptor <=> Heme A + 2 Reduced acceptor (R07412, EC 1.17.99.9). Catalysed by heme a synthase: ctaA (LMOATCC19117_2078).
- Heme => 5-Oxo-delta-bilirubin + Fe2+. Heme + 5 Reduced acceptor + 4 Oxygen <=> 5-Oxo-delta-bilirubin + Fe2+ + Formaldehyde + 5 Acceptor + 4 H2O (R10468, EC 1.14.99.48). Catalysed by heme oxygenase (staphylobilin-producing): LMOATCC19117_0511.
- Cob(I)alamin => Cobamide coenzyme. ATP + Cob(I)alamin <=> Triphosphate + Cobamide coenzyme (R01492, EC 2.5.1.154, 2.5.1.17). Catalysed by cob(I)alamin adenosyltransferase: LMOATCC19117_1208; ethanolamine utilization cobalamin adenosyltransferase: eutT (LMOATCC19117_1182).
- L-Threonine => L-Threonine O-3-phosphate. L-Threonine + ATP <=> L-Threonine O-3-phosphate + ADP (R06531, EC 2.7.1.177). Catalysed by L-threonine kinase: pduX (LMOATCC19117_1170).
- L-Threonine O-3-phosphate => D-1-Aminopropan-2-ol O-phosphate. L-Threonine O-3-phosphate <=> D-1-Aminopropan-2-ol O-phosphate + CO2 (R06530, EC 4.1.1.81). Catalysed by threonine-phosphate decarboxylase: LMOATCC19117_1169.
- Cobinamide => Adenosyl cobinamide. ATP + Cobinamide <=> Triphosphate + Adenosyl cobinamide (R07268, EC 2.5.1.17). Catalysed by cob(I)alamin adenosyltransferase: LMOATCC19117_1208.

Compounds on the reference map, across all species
L-Glutamate; Heme; Glycine; L-Threonine; Cobamide coenzyme; 5-Aminolevulinate; Bilirubin; Biliverdin; Cytochrome c; Cob(II)alamin; Siroheme; Cob(I)alamin; Porphobilinogen; Aquacob(III)alamin; Hydroxymethylbilane; Uroporphyrinogen III; Protoporphyrinogen IX; Hemoglobin; Chlorophyllide; Protoporphyrin; Precorrin 2; Uroporphyrin III; 4,5-Dioxopentanoate; Cyanocobalamin; Protochlorophyllide; L-Glutamyl-tRNA(Glu); Transferrin[Fe(II)]2; Dimethylbenzimidazole; Transferrin[Fe(III)]2; (R)-1-Aminopropan-2-ol; Coproporphyrinogen III; Aminoimidazole ribotide; Magnesium protoporphyrin; (S)-4-Amino-5-oxopentanoate; D-1-Aminopropan-2-ol O-phosphate; Magnesium protoporphyrin monomethyl ester; N1-(5-Phospho-alpha-D-ribosyl)-5,6-dimethylbenzimidazole; Chlorophyll a; Chlorophyll b; Uroporphyrinogen I; Uroporphyrin I; Coproporphyrinogen I; Coproporphyrin I; Coproporphyrin III; Precorrin 3A; Cobyrinate; Cobinamide; alpha-Ribazole; Coenzyme F430; Sirohydrochlorin; Apoferritin; Apotransferrin; Oxyhemoglobin; Myoglobin; Cytochrome a; Catalase; Peroxidase; (3Z)-Phycocyanobilin; Bilirubin beta-diglucuronide; L-Urobilinogen; I-Urobilinogen; D-Urobilinogen; L-Urobilin; Urobilin; D-Urobilin; Pheophytin a; Bacteriopheophytin; (3Z)-Phycoerythrobilin; (3Z)-Phytochromobilin; Precorrin 6Y; Precorrin 6X; Hydrogenobyrinate; Precorrin 3B; Precorrin 4; Precorrin 8X; Precorrin 5; Hydrogenobyrinate a,c diamide; Cob(II)yrinate a,c diamide; Cob(I)yrinate a,c diamide; Adenosyl cobyrinate a,c diamide; Adenosyl cobyrinate hexaamide; Adenosyl cobinamide; Adenosyl cobinamide phosphate; Adenosine-GDP-cobinamide; Bacteriochlorophyll a; Bacteriochlorophyll b; Cobalt-sirohydrochlorin; Cobalt-precorrin 4; Cobalt-precorrin 6; Cobalt-dihydro-precorrin 6; Cobalt-precorrin 8; 15,16-Dihydrobiliverdin; 13(1)-Hydroxy-magnesium-protoporphyrin IX 13-monomethyl ester; 13(1)-Oxo-magnesium-protoporphyrin IX 13-monomethyl ester; Divinylprotochlorophyllide; Divinyl chlorophyllide a; Divinylchlorophyll a; Zn-Bacteriochlorophyll a; L-Threonine O-3-phosphate; Fe2+; Fe3+; Heme A; Heme O; Cobalt-precorrin 5A; Cobalt-precorrin 5B; Cobalt-precorrin 7; 7(1)-Hydroxychlorophyllide a; Chlorophyllide b; Cobalt-factor III; Pheophorbide a; Red chlorophyll catabolite; Pyropheophorbide a; Primary fluorescent chlorophyll catabolite; 7(1)-Hydroxychlorophyll a; 3-Vinylbacteriochlorophyllide a; 3-Hydroxyethylbacteriochlorophyllide a; 3-Hydroxyethylchlorophyllide a; Bacteriochlorophyllide a; Bacteriochlorophyllide b; 8-Ethyl-12-methyl-3-vinylbacteriochlorophyllide d; Bacteriochlorophyllide d; Bacteriochlorophyllide c; Bacteriochlorophyll d; Bacteriochlorophyll c; Ferritin; 5-Oxo-delta-bilirubin; Geranylgeranyl bacteriochlorophyllide a; Fe-coproporphyrin III; 8,12-Diethyl-3-vinylbacteriochlorophyllide d; 12-Ethyl-8-propyl-3-vinylbacteriochlorophyllide d; 12-Ethyl-8-isobutyl-3-vinylbacteriochlorophyllide d; 8-Ethyl-12-methylbacteriochlorophyllide d; 8,12-Diethylbacteriochlorophyllide d; 12-Ethyl-8-propylbacteriochlorophyllide d; 12-Ethyl-8-isobutylbacteriochlorophyllide d; Geranylgeranyl bacteriochlorophyllide b; Nickel-sirohydrochlorin; Nickel-sirohydrochlorin a,c-diamide; 15,17(3)-Seco-F430-17(3)-acid; Bacteriochlorophyllide e; Biliverdin-IX-delta; Biliverdin-IX-beta; 5-Hydroxybenzimidazole; 12,18-Didecarboxysiroheme; Dihydro-heme d1; Heme d1; 5-Methoxybenzimidazole; 5-Methoxy-6-methylbenzimidazole

The pathway described above: Porphyrin metabolism - Listeria monocytogenes ATCC 19117 (serotype 4d)
KEGG pathway lmoa00860
Class: Metabolism > Metabolism of cofactors and vitamins

Porphyrins are a group of chemical compounds with the backbone ring structure consisting of four linked pyrrole units. Metal complexes of porphyrins, as well as those of corrinoids with the one-carbon shorter ring structure, play important biological roles. They include iron-containing heme, magnesium-containing chlorophyll, nickel-containing coenzyme F430 and cobalt-containing cobamide (such as vitamin B12 coenzyme) as shown in this map.

Modules complete in this genome
- Heme biosynthesis, bacteria, glutamyl-tRNA => coproporphyrin III => heme (M00926)

Related pathways
- Purine metabolism; Alanine, aspartate and glutamate metabolism; Glycine, serine and threonine metabolism; Riboflavin metabolism
